Nitrogen metabolism in an organism or community that the file does not name
Subsystem of Aliivibrio_sp_A13_bc59_testmultiplegenomes (TheMEMOLab/SalmonMicrobialGenomeAtlas_SMGA), a genome-scale metabolic model of an organism or community that the file does not name. It holds 7 reactions and 11 genes.
The model file names no subsystems; reactions are grouped by the subsystem or pathway that their identifiers have in BiGG, VMH, KEGG or MetaCyc, so a group may be only a fragment of its pathway.

1. carbonate hydro lyase carbon dioxide forming, EC 4.2.1.1
   H+ + Bicarbonate <-> H2O + CO2  (cytosol)
   Genes: Aliivibrio_sp._A13_bc59__testmultiplegenomes.RAST.CDS.2724 or Aliivibrio_sp._A13_bc59__testmultiplegenomes.RAST.CDS.1386

2. ammonia NAD plus oxidoreductase, EC 1.7.1.10, 1.7.99.1
   H2O + Ammonium + NAD+ <-> 2 H+ + NADH + hdxlamn  (cytosol)
   Genes: Aliivibrio_sp._A13_bc59__testmultiplegenomes.RAST.CDS.2968

3. nitrous oxide NAD plus oxidoreductase, EC 1.7.1.14
   H+ + NADH + 2 Nitric oxide -> H2O + NAD+ + Nitrous oxide  (cytosol)
   Genes: Aliivibrio_sp._A13_bc59__testmultiplegenomes.RAST.CDS.1518 or Aliivibrio_sp._A13_bc59__testmultiplegenomes.RAST.CDS.1517

4. ammonia ferricytochrome c oxidoreductase, EC 1.7.2.2
   2 H2O + 6 Ferricytochrome c-553 + Ammonium <-> 8 H+ + 6 Ferrocytochrome c-553 + Nitrite  (cytosol)
   Genes: Aliivibrio_sp._A13_bc59__testmultiplegenomes.RAST.CDS.1234

5. NIRBD RXNc, EC 1.6.6.-, 1.7.1.15, 1.7.1.4
   5 H+ + 3 NADH + Nitrite -> 2 H2O + Ammonium + 3 NAD+  (cytosol)
   Genes: (Aliivibrio_sp._A13_bc59__testmultiplegenomes.RAST.CDS.2946 or Aliivibrio_sp._A13_bc59__testmultiplegenomes.RAST.CDS.351) and (Aliivibrio_sp._A13_bc59__testmultiplegenomes.RAST.CDS.2945 or Aliivibrio_sp._A13_bc59__testmultiplegenomes.RAST.CDS.350) and Aliivibrio_sp._A13_bc59__testmultiplegenomes.RAST.CDS.2947

6. Nitrite reductase NADPH, EC 1.7.1.4
   5 H+ + 3 NADPH + Nitrite -> 2 H2O + Ammonium + 3 NADP+  (cytosol)
   Genes: (Aliivibrio_sp._A13_bc59__testmultiplegenomes.RAST.CDS.2945 or Aliivibrio_sp._A13_bc59__testmultiplegenomes.RAST.CDS.350) or (Aliivibrio_sp._A13_bc59__testmultiplegenomes.RAST.CDS.2946 or Aliivibrio_sp._A13_bc59__testmultiplegenomes.RAST.CDS.351)

7. carbamate hydro lyase, EC 3.5.1.110, 4.2.1.104
   2 H+ + cbmt -> CO2 + Ammonium  (cytosol)
   Genes: unknown gene